metaCycRxns (SysBioChalmers/RAVEN): tRNA-uridine 2-thiolation (mammalian mitochondria)
Organism: an organism or community that the file does not name
4 reactions.

reaction | equation | compartment | EC | gene rule | PMID
RXN-16822 | an oxidized electron carrier + GTP + (-)CH2H4folate + Taurine + H2O + a tRNA containing uridine -> DIHYDROFOLATE-GLU-N + A(H2) + GDP + 2 H+ + Phosphate + a 5-taurinomethyluridine in tRNA | several | - | - | -
RXN-16821 | ATP + A(H2) + C15812 + a 5-taurinomethyluridine in tRNA -> AMP + an oxidized electron carrier + PPi + H+ + -Cys- + a 5-taurinomethyl-2-thiouridine in tRNA | several | 2.8.1.14 | - | -
RXN-18705: aldose 1-epimerase | C15812 (L-Cysteine-Desulfurase-persulfide) + -Cys- (TUM1-L-cysteine) -> -Cys- (Cysteine-Desulfurase-L-cysteine) + C15812 (TUM1-S-sulfanylcysteine) | several | - | - | -
RXN0-308: IscS | L-Cysteine + -Cys- -> L-Alanine + C15812 | several | - | - | -